Bifidobacterium_asteroides_PRL2011GF (mSoraya/microbial_interactions): Exchange and demand reactions
Organism: Bifidobacterium asteroides PRL2011
132 reactions.

Boundary reactions, extracellular space, both ways: (R)-Propane-1,2-diol; D-Glucose; H2O; Meso-2,6-Diaminoheptanedioate; H+; 2 Hydroxymethyl phenol; 2-Phosphoglycolate; 3,4-Dihydroxybenzoate; L-Leucine; 3 Hydroxyphenylacetic acid; L-Alanine; Chloride; L-alanine-D-glutamate-meso-2,6-diaminoheptanedioate-D-alanine; 5-Dehydro-D-gluconate; Dextrin; L-Arabinose; L Arabinitol; Acetaldehyde; Acetate; Phosphate; Riboflavin; Adenosine; Inosine; Ammonium; 2-Oxoglutarate; L-Malate; D-Alanyl-D-alanine; L-Cysteine; D-Alanine; L-Glutamine; Glycine; L-Serine; L-Arginine; Cys-Gly; Maltose; N-Acetyl-D-glucosamine(anhydrous)N-Acetylmuramic acid; D Arabinose; Fe3+; Arbutin; L-Lysine; L-Aspartate; L-Phenylalanine; Potassium; L-Proline; Beta-Alanine; Cellobiose; R R 2 3 Butanediol; Calcium; Cellulose (n=6 repeating units); Magnesium; Mn2+; Co2+; Zinc; Succinate; Formate; CMP; CO2; Coenzyme A; Cytosine; Cu2+; L-Glutamate; Diacetyl; Deoxyadenosine; Dihydroxyacetone; Deoxyribose; D-Serine; D-Galacturonate; Formaldehyde; Fe2+; Folate; D-Fructose; Fumarate; D-Galactose; D-Galactonate; D-Gluconate; D-Glucuronate; Beta-1,3/1,4-glucan (Barley, n=6, Glc beta1->3,4 Glc); Beta-1,3/1,4-glucan (Barley, n=4, Glc beta1->3,4 Glc); Glycerol 3-phosphate; D-Glyceraldehyde; Glycine betaine; Glycerol; Guanosine; Guanine; Hydrogen sulfide; L-Histidine; 4-Hydroxyphenylacetate; Hydroquinone; Hypoxanthine; Indole 3 acetaldehyde; L-Idonate; L-Isoleucine; Myo-Inositol; Alpha L Arabinan; Lactose; Laminaribiose; Maltoheptaose; D-Mannose 1-phosphate; Two linked disacharide pentapeptide murein units (uncrosslinked, middle of chain); Two disacharide linked murein units, pentapeptide crosslinked tetrapeptide (A2pm->D-ala) (middle of chain); Two disacharide linked murein units, pentapeptide corsslinked tripeptide (A2pm->A2pm) (middle of chain); Three linked disacharide pentapeptide murein units (uncrosslinked, middle of chain); Three disacharide linked murein units (pentapeptide crosslinked tetrapeptide (A2pm->D-ala) tetrapeptide corsslinked tetrapeptide (A2pm->D-ala)) (middle of chain); Melibiose; L-Methionine; Undecaprenyl-diphospho-N-acetylmuramoyl-(N-acetylglucosamine)-L-ala-D-glu-meso-2,6-diaminopimeloyl-D-ala-D-ala; Undecaprenyl diphosphate; Methanesulfonate; NMN; Nitrite; Nitrate; Undecaprenyl diphosphate galactose-rhamnose-mannose-abequose-acetyl; Octanoate (n-C8:0); O-Phospho-L-serine; L-Tryptophan; L-Tyrosine; L-Valine; Raffinose; Spermidine; Salicin; D-Sorbitol; Shikimate; Sucrose; Thiamin; Uracil; Xanthosine; Xylan (4 backbone units, 1 glcur side chain); Xylotriose; D-Xylose; Xylobiose.
Boundary reactions, extracellular space, leaves the system: O2.
Boundary reactions, cytosol, leaves the system: (2R,4S)-2-methyl-2,3,3,4-tetrahydroxytetrahydrofuran.